SRR9206259.asm1 (Gibbons-Lab/2021_microbiome_course_data): Nucleotides and nucleic acids
Organism: an organism or community that the file does not name
10 reactions and 6 genes.
The model file names no subsystems; reactions are grouped by the subsystem or pathway that their identifiers have in BiGG, VMH, KEGG or MetaCyc, so a group may be only a fragment of its pathway.

1. 3  nucleotidase  guanosine 3  phosphate, EC 3.1.3.6
   Guanosine 3 phosphate + H2O <-> Guanosine + Phosphate  (cytosol)
   Genes: k141_64_344

2. Deoxycytidine kinase, EC 2.7.1.145, 2.7.1.213, 2.7.1.74
   ATP + Deoxycytidine -> ADP + DCMP + H+  (cytosol)
   Genes: k141_36_20

3. Deoxyinosine kinase
   ATP + Deoxyinosine -> ADP + DIMP C10H12N4O7P + H+  (cytosol)
   Genes: k141_29_38

4. NAD kinase  GTP, EC 2.7.1.23
   GTP + NAD+ -> GDP + H+ + NADP+  (cytosol)
   Genes: k141_46_45

5. NAD kinase  dATP, EC 2.7.1.23
   DATP + NAD+ -> DADP + H+ + NADP+  (cytosol)
   Genes: k141_46_45

6. NAD kinase  dGTP, EC 2.7.1.23
   DGTP + NAD+ -> DGDP + H+ + NADP+  (cytosol)
   Genes: k141_46_45

7. NAD kinase  dCTP, EC 2.7.1.23
   DCTP + NAD+ -> DCDP + H+ + NADP+  (cytosol)
   Genes: k141_46_45

8. NAD kinase  dTTP, EC 2.7.1.23
   DTTP + NAD+ -> DTDP + H+ + NADP+  (cytosol)
   Genes: k141_46_45

9. Phosphoribosylformylglycinamidine synthase, EC 6.3.5.3
   ATP + N2-Formyl-N1-(5-phospho-D-ribosyl)glycinamide + L-Glutamine + H2O -> ADP + 2-(Formamido)-N1-(5-phospho-D-ribosyl)acetamidine + L-Glutamate + 2 H+ + Phosphate  (cytosol)
   Genes: k141_25_15

10. Phosphoribosylaminoimidazole synthetase, EC 6.3.3.1
   ATP + 2-(Formamido)-N1-(5-phospho-D-ribosyl)acetamidine -> ADP + 5-amino-1-(5-phospho-D-ribosyl)imidazole + H+ + Phosphate  (cytosol)
   Genes: k141_25_18

Genes: k141_64_344, k141_36_20, k141_29_38, k141_46_45, k141_25_18, k141_25_15